P3_A3 (Mvgnu/glyclact): Valine, leucine and isoleucine degradation
Organism: an organism or community that the file does not name
7 reactions and 7 genes.
The model file names no subsystems; reactions are grouped by the subsystem or pathway that their identifiers have in BiGG, VMH, KEGG or MetaCyc, so a group may be only a fragment of its pathway.

- 2-Methylprop-2-enoyl-CoA + H2O → (S)-3-Hydroxyisobutyryl-CoA in the cytosol. 3-hydroxyacyl-CoA dehydratase (3-hydroxyisobutyryl-CoA) (mitochondria) (EC 4.2.1.17), no gene assigned.
- Trans-2-Methylbut-2-enoyl-CoA + H2O → (S)-3-Hydroxy-2-methylbutyryl-CoA in the cytosol. 2 Methylprop 2 enoyl CoA  2 Methylbut 2 enoyl CoA (EC 4.2.1.17), encoded by AGLDBDBL_00820.
- (S)-3-Hydroxy-2-methylbutyryl-CoA + Nicotinamide adenine dinucleotide ⇌ 2-Methyl-3-acetoacetyl-CoA + H+ + Nicotinamide adenine dinucleotide - reduced in the cytosol. 3 hydroxyacyl CoA dehydrogenase  2 Methylacetoacetyl CoA (EC 1.1.1.178, 1.1.1.35), encoded by AGLDBDBL_01150 or AGLDBDBL_02753.
- 2-Methyl-3-acetoacetyl-CoA + Coenzyme A → Acetyl-CoA + Propanoyl-CoA in the cytosol. 2-Methylacetyl-CoA thiolase (EC 2.3.1.16, 2.3.1.9), encoded by AGLDBDBL_02238.
- 4-Methyl-2-oxopentanoate + Coenzyme A + Nicotinamide adenine dinucleotide ⇌ CO2 + Isovaleryl-CoA + Nicotinamide adenine dinucleotide - reduced in the cytosol. 2-oxoisovalerate dehydrogenase (acylating; 4-methyl-2-oxopentaoate) (EC 1.2.1.25), encoded by AGLDBDBL_00953 or (AGLDBDBL_00952 and AGLDBDBL_00953 and AGLDBDBL_00954).
- 3-Methyl-2-oxobutanoate + Coenzyme A + Nicotinamide adenine dinucleotide → CO2 + Isobutyryl-CoA + Nicotinamide adenine dinucleotide - reduced in the cytosol. 2-oxoisovalerate dehydrogenase (acylating; 3-methyl-2-oxobutanoate) (EC 1.2.1.25), encoded by AGLDBDBL_00953 or (AGLDBDBL_00952 and AGLDBDBL_00953 and AGLDBDBL_00954).
- (S)-3-Methyl-2-oxopentanoate + Coenzyme A + Nicotinamide adenine dinucleotide → 2-Methylbutanoyl-CoA + CO2 + Nicotinamide adenine dinucleotide - reduced in the cytosol. 2-oxoisovalerate dehydrogenase (acylating; 3-methyl-2-oxopentanoate) (EC 1.2.1.25), encoded by AGLDBDBL_00953 or (AGLDBDBL_00952 and AGLDBDBL_00953 and AGLDBDBL_00954).

Genes: AGLDBDBL_00820, AGLDBDBL_01150, AGLDBDBL_02753, AGLDBDBL_02238, AGLDBDBL_00953, AGLDBDBL_00952, AGLDBDBL_00954